One subsystem of output (mishakula-group/BioEMMA_article), a genome-scale metabolic model of an organism or community that the file does not name: 3 reactions and 6 genes.

1. (S)-3-Hydroxybutanoyl-CoA:NADP+ oxidoreductase, EC 1.1.1.157
   H+ + NADPH + Acetoacetyl-CoA → NADP + (S)-3-Hydroxybutyryl-CoA  (cytosol)
   Genes: BJKHBEAE_04011
   KEGG R01976; MetaNetX MNXR100565

2. (S)-3-Hydroxybutanoyl-CoA:NADP+ oxidoreductase, EC 1.1.1.36
   2 H+ + NADPH + Acetoacetyl-CoA → NADP + 3-Hydroxybutanoyl-CoA  (cytosol)
   Genes: BJKHBEAE_00963 or BJKHBEAE_01366 or BJKHBEAE_02364 or BJKHBEAE_02789 or BJKHBEAE_03119 or BJKHBEAE_04011
   KEGG R05576; MetaNetX MNXR109694

3. (S)-3-hydroxyacyl-CoA:NAD+ oxidoreductase, EC 1.1.1.35
   H+ + NADH + 3-Oxoadipyl-CoA → NAD + (3S)-3-Hydroxyadipyl-CoA  (cytosol)
   Genes: BJKHBEAE_00963 or BJKHBEAE_03119 or BJKHBEAE_04011
   KEGG R06941; MetaNetX MNXR100555

Genes: BJKHBEAE_04011, BJKHBEAE_00963, BJKHBEAE_01366, BJKHBEAE_02364, BJKHBEAE_02789, BJKHBEAE_03119

Subsystem: PYR-TO-BUT-NADPH